A KEGG organism pathway
Organism: Streptococcus thermophilus ND03 (Prokaryotes > Bacteria > Bacilli > Streptococcus)
Genes are placed on KEGG's reference pathway by orthology. The organism may not use every step.

Reactions
- L-Leucine <=> 4-Methyl-2-oxopentanoate. L-Leucine + 2-Oxoglutarate <=> 4-Methyl-2-oxopentanoate + L-Glutamate (R01090, EC 2.6.1.42). Catalysed by branched-chain amino acid aminotransferase: STND_0590.
- Enzyme N6-(dihydrolipoyl)lysine => Enzyme N6-(lipoyl)lysine. Enzyme N6-(dihydrolipoyl)lysine + NAD+ <=> Enzyme N6-(lipoyl)lysine + NADH + H+ (R07618, EC 1.8.1.4). Catalysed by dihydrolipoyl dehydrogenase: STND_0985.
- Acetyl-CoA + Acetoacetyl-CoA => (S)-3-Hydroxy-3-methylglutaryl-CoA. (S)-3-Hydroxy-3-methylglutaryl-CoA + CoA <=> Acetyl-CoA + H2O + Acetoacetyl-CoA (R01978, EC 2.3.3.10). Catalysed by hydroxymethylglutaryl-CoA synthase: STND_0577.
- L-Valine <=> 3-Methyl-2-oxobutanoic acid. L-Valine + 2-Oxoglutarate <=> 3-Methyl-2-oxobutanoic acid + L-Glutamate (R01214, EC 2.6.1.42). Catalysed by branched-chain amino acid aminotransferase: STND_0590.
- L-Isoleucine <=> (S)-3-Methyl-2-oxopentanoic acid. L-Isoleucine + 2-Oxoglutarate <=> (S)-3-Methyl-2-oxopentanoic acid + L-Glutamate (R02199, EC 2.6.1.42). Catalysed by branched-chain amino acid aminotransferase: STND_0590.

Name of this pathway: Valine, leucine and isoleucine degradation - Streptococcus thermophilus ND03
KEGG pathway stn00280
Class: Metabolism > Amino acid metabolism
